Transport reactions in Homo sapiens (part 13 of 19)
Subsystem of blankName (MetNetComp/sbml2escher), a genome-scale metabolic model of Homo sapiens. It holds 4157 reactions and 563 genes.

- 13-cis-retinoyl-glucuronide [endoplasmic reticulum] → 13-cis-retinoyl-glucuronide [cytosol]. MAR08719, no gene assigned.
- 13-cis-retinoyl-glucuronide [cytosol] → 13-cis-retinoyl-glucuronide [extracellular]. MAR08718, no gene assigned.
- testosterone glucuronide [cytosol] ⇌ testosterone glucuronide [endoplasmic reticulum]. MAR08851, no gene assigned.
- thromboxane A2 [cytosol] ⇌ thromboxane A2 [endoplasmic reticulum]. MAR08855, no gene assigned.
- 4-hydroxy-17beta-estradiol [cytosol] ⇌ 4-hydroxy-17beta-estradiol [endoplasmic reticulum]. MAR08906, no gene assigned.
- mannose [endoplasmic reticulum] → mannose [cytosol]. MAR08919, no gene assigned.
- methanol [cytosol] ⇌ methanol [endoplasmic reticulum]. MAR08921, no gene assigned.
- 1,2-diacylglycerol-LD-PE pool [endoplasmic reticulum] → 1,2-diacylglycerol-LD-PE pool [cytosol]. MAR09625, no gene assigned.
- LacCer pool [endoplasmic reticulum] ⇌ LacCer pool [cytosol]. MAR09627, no gene assigned.
- LacCer pool [cytosol] ⇌ LacCer pool [extracellular]. MAR09640, no gene assigned.
- LacCer pool [cytosol] ⇌ LacCer pool [lysosome]. MAR08202, no gene assigned.
- LacCer pool [cytosol] ⇌ LacCer pool [Golgi apparatus]. MAR08145, no gene assigned.
- GSSG [endoplasmic reticulum] ⇌ GSSG [cytosol]. MAR09628, no gene assigned.
- ATP [cytosol] + GSSG [cytosol] + H2O [cytosol] → ADP [cytosol] + GSSG [extracellular] + H+ [cytosol] + Pi [cytosol]. Oxidized Glutathione Irreversible Active Transport (Rbc), no gene assigned. PMID 21749716.
- gpi_sig [endoplasmic reticulum] ⇌ gpi_sig [cytosol]. MAR09629, no gene assigned.
- gpi_sig [cytosol] ⇌ gpi_sig [extracellular]. MAR09635, no gene assigned.
- m3gacpail_prot heparan sulfate [endoplasmic reticulum] ⇌ m3gacpail_prot heparan sulfate [cytosol]. MAR09630, no gene assigned.
- m3gacpail_prot heparan sulfate [cytosol] ⇌ m3gacpail_prot heparan sulfate [extracellular]. MAR09658, no gene assigned.
- mem2emgacpail_prot heparan sulfate [endoplasmic reticulum] ⇌ mem2emgacpail_prot heparan sulfate [cytosol]. MAR09631, no gene assigned.
- mem2emgacpail_prot heparan sulfate [cytosol] ⇌ mem2emgacpail_prot heparan sulfate [extracellular]. MAR09663, no gene assigned.
- dem2emgacpail_prot heparan sulfate [endoplasmic reticulum] ⇌ dem2emgacpail_prot heparan sulfate [cytosol]. MAR09632, no gene assigned.
- dem2emgacpail_prot heparan sulfate [cytosol] ⇌ dem2emgacpail_prot heparan sulfate [extracellular]. MAR09654, no gene assigned.
- dgpi_prot heparan sulfate [endoplasmic reticulum] ⇌ dgpi_prot heparan sulfate [cytosol]. MAR09633, no gene assigned.
- dgpi_prot heparan sulfate [cytosol] ⇌ dgpi_prot heparan sulfate [extracellular]. MAR09653, no gene assigned.
- ethanolamine-phosphate [endoplasmic reticulum] ⇌ ethanolamine-phosphate [cytosol]. MAR09634, no gene assigned.
- ethanolamine-phosphate [extracellular] ⇌ ethanolamine-phosphate [cytosol]. Transport of Ethanolamine Phosphate, no gene assigned.
- deoxycholoyl-CoA [endoplasmic reticulum] ⇌ deoxycholoyl-CoA [cytosol]. MAR09716, no gene assigned.
- deoxycholoyl-CoA [cytosol] ⇌ deoxycholoyl-CoA [peroxisome]. MAR01836, no gene assigned.
- phosphatidate-LD-PC pool [endoplasmic reticulum] → phosphatidate-LD-PC pool [cytosol]. MAR09724, no gene assigned.
- glycophosphatidylinositol-(GPI)-anchored-protein-precursor [endoplasmic reticulum] ⇌ glycophosphatidylinositol-(GPI)-anchored-protein-precursor [cytosol]. MAR09732, no gene assigned.
- glycophosphatidylinositol-(GPI)-anchored-protein-precursor [cytosol] ⇌ glycophosphatidylinositol-(GPI)-anchored-protein-precursor [extracellular]. MAR09731, no gene assigned.
- 10-formyl-THF [cytosol] ⇌ 10-formyl-THF [mitochondria]. 10-Formyltetrahydrofolate Mitochondrial Transport via Diffusion, no gene assigned. PMID 11375437.
- 5-hydroxy-L-tryptophan [cytosol] + ATP [cytosol] + H2O [cytosol] → 5-hydroxy-L-tryptophan [extracellular] + ADP [cytosol] + H+ [cytosol] + Pi [cytosol]. 5-Hydroxy-L-Tryptophan Secretion via Secretory Vesicle (ATP Driven) (EC 1.13.11.52), encoded by SLC18A1 or SLC18A2. PMID 12827358, 15383652.
- provitamin D3 [endoplasmic reticulum] ⇌ provitamin D3 [cytosol]. Cholesterol Precursor Intracellular Transport, no gene assigned.
- ATP [cytosol] + H2O [cytosol] + provitamin D3 [cytosol] → ADP [cytosol] + H+ [cytosol] + Pi [cytosol] + provitamin D3 [extracellular]. Transport of Cholesta-5, 7-Dien-3Beta-Ol, Active Transport (EC 3.1.1.4), no gene assigned.
- provitamin D3 [cytosol] ⇌ provitamin D3 [extracellular]. Transport of Cholesta-5, 7-Dien-3Beta-Ol, Diffusion (EC 3.1.1.4), no gene assigned.
- acetyl-CoA [cytosol] ⇌ acetyl-CoA [endoplasmic reticulum]. Acetyl Coenzyme A Transport, encoded by SLC33A1.
- (7Z,10Z,13Z,16Z)-docosatetraenoyl-CoA [cytosol] ⇌ (7Z,10Z,13Z,16Z)-docosatetraenoyl-CoA [peroxisome]. Fatty Acid Intracellular Transport, no gene assigned.
- adrenaline [cytosol] + ATP [cytosol] + H2O [cytosol] → ADP [cytosol] + adrenaline [extracellular] + H+ [cytosol] + Pi [cytosol]. Adrenaline Secretion via Secretory Vesicle (ATP Driven), encoded by SLC18A1 or SLC18A2. PMID 12827358, 15383652.
- ATP [cytosol] + H2O [cytosol] → ADP [cytosol] + H+ [lysosome] + Pi [cytosol]. V-Type ATPase, H+ Transporting, Lysosomal (EC 3.6.3.14), encoded by ((ATP6V0A4 and ATP6V0E1 and ATP6V0B and ATP6V0D2 and ATP6V0C) or (ATP6V0E1 and ATP6V0B and ATP6V0D2 and ATP6V0A2 and ATP6V0C) or (ATP6V0A4 and ATP6V0E1 and ATP6V0B and ATP6V0D1 and ATP6V0C) or (ATP6V0A1 and ATP6V0E1 and ATP6V0B and ATP6V0D2 and ATP6V0C) or (ATP6V0A1 and ATP6V0E1 and ATP6V0B and ATP6V0D1 and ATP6V0C) or (TCIRG1 and ATP6V0E1 and ATP6V0B and ATP6V0D1 and ATP6V0C) or (ATP6V0E1 and ATP6V0B and ATP6V0D1 and ATP6V0A2 and ATP6V0C) or (TCIRG1 and ATP6V0E1 and ATP6V0B and ATP6V0D2 and ATP6V0C)) and ((ATP6V1H and ATP6V1D and ATP6V1A and ATP6V1F and ATP6V1G1 and ATP6V1B2 and ATP6V1C1 and ATP6V1E2) or (ATP6V1H and ATP6V1D and ATP6V1A and ATP6V1B1 and ATP6V1F and ATP6V1G1 and ATP6V1C1 and ATP6V1E2) or (ATP6V1H and ATP6V1D and ATP6V1A and ATP6V1F and ATP6V1G1 and ATP6V1C2 and ATP6V1B2 and ATP6V1E2) or (ATP6V1H and ATP6V1D and ATP6V1A and ATP6V1F and ATP6V1E1 and ATP6V1G1 and ATP6V1B2 and ATP6V1C1) or (ATP6V1H and ATP6V1D and ATP6V1A and ATP6V1B1 and ATP6V1F and ATP6V1E1 and ATP6V1G1 and ATP6V1C1) or (ATP6V1H and ATP6V1D and ATP6V1A and ATP6V1F and ATP6V1B2 and ATP6V1C1 and ATP6V1G2 and ATP6V1E2) or (ATP6V1H and ATP6V1D and ATP6V1A and ATP6V1F and ATP6V1C2 and ATP6V1B2 and ATP6V1G2 and ATP6V1E2) or (ATP6V1H and ATP6V1D and ATP6V1A and ATP6V1F and ATP6V1E1 and ATP6V1B2 and ATP6V1C1 and ATP6V1G2) or (ATP6V1H and ATP6V1D and ATP6V1A and ATP6V1B1 and ATP6V1F and ATP6V1E1 and ATP6V1G3 and ATP6V1C1) or (ATP6V1H and ATP6V1D and ATP6V1A and ATP6V1F and ATP6V1C2 and ATP6V1B2 and ATP6V1G3 and ATP6V1E2) or (ATP6V1H and ATP6V1D and ATP6V1A and ATP6V1B1 and ATP6V1F and ATP6V1E1 and ATP6V1C2 and ATP6V1G2) or (ATP6V1H and ATP6V1D and ATP6V1A and ATP6V1B1 and ATP6V1F and ATP6V1C2 and ATP6V1G2 and ATP6V1E2) or (ATP6V1H and ATP6V1D and ATP6V1A and ATP6V1B1 and ATP6V1F and ATP6V1E1 and ATP6V1C1 and ATP6V1G2) or (ATP6V1H and ATP6V1D and ATP6V1A and ATP6V1F and ATP6V1B2 and ATP6V1G3 and ATP6V1C1 and ATP6V1E2) or (ATP6V1H and ATP6V1D and ATP6V1A and ATP6V1F and ATP6V1E1 and ATP6V1B2 and ATP6V1G3 and ATP6V1C1) or (ATP6V1H and ATP6V1D and ATP6V1A and ATP6V1B1 and ATP6V1F and ATP6V1C1 and ATP6V1G2 and ATP6V1E2) or (ATP6V1H and ATP6V1D and ATP6V1A and ATP6V1B1 and ATP6V1F and ATP6V1G3 and ATP6V1C1 and ATP6V1E2) or (ATP6V1H and ATP6V1D and ATP6V1A and ATP6V1F and ATP6V1E1 and ATP6V1C2 and ATP6V1B2 and ATP6V1G3) or (ATP6V1H and ATP6V1D and ATP6V1A and ATP6V1F and ATP6V1E1 and ATP6V1C2 and ATP6V1B2 and ATP6V1G2) or (ATP6V1H and ATP6V1D and ATP6V1A and ATP6V1B1 and ATP6V1F and ATP6V1E1 and ATP6V1C2 and ATP6V1G3) or (ATP6V1H and ATP6V1D and ATP6V1A and ATP6V1B1 and ATP6V1F and ATP6V1C2 and ATP6V1G3 and ATP6V1E2) or (ATP6V1H and ATP6V1D and ATP6V1A and ATP6V1B1 and ATP6V1F and ATP6V1G1 and ATP6V1C2 and ATP6V1E2) or (ATP6V1H and ATP6V1D and ATP6V1A and ATP6V1B1 and ATP6V1F and ATP6V1E1 and ATP6V1G1 and ATP6V1C2) or (ATP6V1H and ATP6V1D and ATP6V1A and ATP6V1F and ATP6V1E1 and ATP6V1G1 and ATP6V1C2 and ATP6V1B2)). PMID 10224039, 12628346.
- Beta-Tocopherol [extracellular] → Beta-Tocopherol [cytosol]. Beta-Tocopherol (Vit. E) Transport, no gene assigned.
- benzoate [extracellular] ⇌ benzoate [cytosol]. Benzoate Transport (Diffusion) (EC 3.5.1.6), no gene assigned.
- benzoate [cytosol] ⇌ benzoate [endoplasmic reticulum]. Benzene Transporter, Endoplasmic Reticulum, no gene assigned.
- benzoate [cytosol] ⇌ benzoate [mitochondria]. Intracellular Transport of Benzoate, no gene assigned.
- CDP-diacylglycerol-LD-PI pool [cytosol] ⇌ CDP-diacylglycerol-LD-PI pool [mitochondria]. Intracellular Transport (EC 1.1.1.197), no gene assigned.
- (7Z,10Z,13Z,16Z,19Z)-docosapentaenoyl-CoA [cytosol] ⇌ (7Z,10Z,13Z,16Z,19Z)-docosapentaenoyl-CoA [peroxisome]. Fatty Acid Intracellular Transport, no gene assigned.
- CO2 [nucleus] ⇌ CO2 [cytosol]. CO2 Nuclear Transport via Diffusion, no gene assigned.
- ceramide-1P pool [cytosol] ⇌ ceramide-1P pool [extracellular]. Crmp Hs Transport (EC 2.7.7.15), no gene assigned. PMID 15585321.
- 4,8-dimethylnonanoylcarnitine [peroxisome] ⇌ 4,8-dimethylnonanoylcarnitine [mitochondria]. Carnitine Transport Peroxisome to Mitochondria, no gene assigned. PMID 12814641, 15464416.
- 1,2-diacylglycerol-LD-TAG pool [endoplasmic reticulum] → 1,2-diacylglycerol-LD-TAG pool [cytosol]. Transport of Diacylglycerol, Endoplasmatic Reticulum (EC 3.5.4.4), no gene assigned.
- dihydrofolate [cytosol] ⇌ dihydrofolate [mitochondria]. Dihydrofolate Reversible Mitochondrial Transport (EC 2.8.2.2), no gene assigned. PMID 11375437.
- farnesyl-PP [peroxisome] ⇌ farnesyl-PP [cytosol]. Lipid, Flip-Flop Intracellular Transport (EC 6.3.2.17), no gene assigned. PMID 12840657.
- farnesyl-PP [cytosol] ⇌ farnesyl-PP [endoplasmic reticulum]. Transport of Farnesyl Diphosphate into the Endoplasmic Reticulum, no gene assigned. required for cholesterol synthesis in E.R.
- farnesyl-PP [peroxisome] ⇌ farnesyl-PP [endoplasmic reticulum]. Lipid, Flip-Flop Intracellular Transport (EC 6.3.2.17), no gene assigned. PMID 12121718, 12840657, 14713247.
- Ley Glycolipid [extracellular] ⇌ Ley Glycolipid [cytosol]. Blood Group Intracellular Transport, no gene assigned.
- Ley Glycolipid [Golgi apparatus] ⇌ Ley Glycolipid [cytosol]. Blood Group Intracellular Transport, no gene assigned.
- Leb Glycolipid [extracellular] ⇌ Leb Glycolipid [cytosol]. Blood Group Intracellular Transport, no gene assigned.
- Leb Glycolipid [Golgi apparatus] ⇌ Leb Glycolipid [cytosol]. Blood Group Intracellular Transport (EC 3.2.1.51), no gene assigned.
- Galactosyl Glucosyl Ceramide [cytosol] ⇌ Galactosyl Glucosyl Ceramide [Golgi apparatus]. Transport of Galactosyl Glucosyl Ceramide (EC 3.2.1.23), no gene assigned.
- Galactosyl Glucosyl Ceramide [cytosol] ⇌ Galactosyl Glucosyl Ceramide [lysosome]. Transport of Galactosyl Glucosyl Ceramide (EC 3.2.1.23), no gene assigned.
- GDP [cytosol] ⇌ GDP [Golgi apparatus]. Transport of Guanosine-5'-Diphosphate (EC 2.1.2.10), no gene assigned.
- (S)-Glycerate [cytosol] → (S)-Glycerate [extracellular]. Secretion of L-Glycerate (EC 1.2.3.5), no gene assigned. PMID 9604805.
- (2E)-hexadecenoyl-CoA [cytosol] ⇌ (2E)-hexadecenoyl-CoA [peroxisome]. Transport of Trans-Hexadec-2-Enoyl Coenzyme A, no gene assigned.
- ATP [cytosol] + H2O [cytosol] + K+ [extracellular] + 2 Na+ [cytosol] → ADP [cytosol] + H+ [cytosol] + K+ [cytosol] + 2 Na+ [extracellular] + Pi [cytosol]. H+/K+ Gastric/Non-Gastric P-ATPase And ABC ATPase (EC 3.6.3.10), encoded by ATP12A and ATP4B. PMID 2160952, 7900835.
- HMG-CoA [cytosol] ⇌ HMG-CoA [peroxisome]. Hydroxymethylglutaryl Coenzyme A Reversible Peroxisomal Transport, no gene assigned. PMID 14713247.
- 4-hydroxyretinoic acid [cytosol] ⇌ 4-hydroxyretinoic acid [nucleus]. 4-Hydroxyretinoic Acid Transport, Nuclear, no gene assigned. PMID 1503811.
- H+ [cytosol] ⇌ H+ [endoplasmic reticulum]. H Transporter, Endoplasmic Reticulum, no gene assigned.
- H+ [cytosol] ⇌ H+ [peroxisome]. H Transporter, Peroxisome, no gene assigned.
- hypoxanthine [lysosome] ⇌ hypoxanthine [cytosol]. Hypoxanthine Faciliated Transport from Lysosome, encoded by SLC29A3. PMID 12838422, 15701636, 2925670.
- hypoxanthine [cytosol] ⇌ hypoxanthine [extracellular]. MAR04848, encoded by SLC29A2. PMID 12838422, 168203, 3728675, 8438778, 12006583, 14747464, 16595656, 17187757, 17279066, 6778226, 7479738, 7419607, 1260500.
- hypoxanthine [cytosol] → hypoxanthine [peroxisome]. MAR08754, no gene assigned.
- inosine [lysosome] ⇌ inosine [cytosol]. Transport of Inosine, Faciliated, Lysosomal, encoded by SLC29A3. PMID 12838422, 15701636, 2925670.
- adenosine [cytosol] + inosine [extracellular] ⇌ adenosine [extracellular] + inosine [cytosol]. MAR04844 (EC 2.3.1.85), encoded by FASN. PMID 1550832, 8438778.
- adenosine [extracellular] + Na+ [extracellular] → adenosine [cytosol] + Na+ [cytosol]. MAR04845, encoded by SLC28A2 or SLC28A1 or SLC28A3. PMID 12856181, 10772724.
- adenosine [cytosol] ⇌ adenosine [extracellular]. MAR05032, encoded by SLC29A1 or SLC29A4 or SLC29A2. PMID 12838422, 12006583, 14747464, 16595656, 17187757, 17279066, 7479738.
- adenosine [extracellular] + 2 Na+ [extracellular] → adenosine [cytosol] + 2 Na+ [cytosol]. MAR06355, encoded by SLC28A3. PMID 12856181.
- adenosine [cytosol] ⇌ adenosine [mitochondria]. MAR05031, encoded by SLC29A1. PMID 12838422, 12006583, 14747464, 16595656, 17187757, 17279066, 7479738.
- adenosine [cytosol] ⇌ adenosine [lysosome]. MAR07714, encoded by SLC29A3.
- adenosine [extracellular] + H+ [extracellular] ⇌ adenosine [cytosol] + H+ [cytosol]. Adenosine Transport Cnt3, encoded by SLC29A4 or SLC28A3.
- inosine [cytosol] ⇌ inosine [extracellular]. MAR05042, encoded by SLC29A1 or SLC29A2. PMID 12838422, 12006583, 14747464, 16595656, 17187757, 17279066, 7479738.
- inosine [extracellular] + Na+ [extracellular] → inosine [cytosol] + Na+ [cytosol]. MAR06353, encoded by SLC28A2 or SLC28A3. PMID 12856181, 10772724.
- inosine [cytosol] ⇌ inosine [mitochondria]. MAR08910, encoded by SLC29A1.
- H+ [extracellular] + inosine [extracellular] ⇌ H+ [cytosol] + inosine [cytosol]. Inosine Transport in via Proton Symport, Reversible, encoded by SLC28A3.
- inosine [extracellular] + 2 Na+ [extracellular] → inosine [cytosol] + 2 Na+ [cytosol]. MAR06357, encoded by SLC28A3. PMID 12856181.
- isopentenyl-pPP [endoplasmic reticulum] ⇌ isopentenyl-pPP [cytosol]. Isopentenyl Diphosphate Transport, Endoplasmatic Reticulum (EC 5.3.3.2), no gene assigned. PMID 11111079.
- isopentenyl-pPP [cytosol] ⇌ isopentenyl-pPP [peroxisome]. MAR03948, no gene assigned.
- lactose [Golgi apparatus] → lactose [extracellular]. Lactose Transport from Golgi to Extracellular (Via Vesicle) (EC 1.14.13.9), no gene assigned.
- 2-lysolecithin pool [extracellular] ⇌ 2-lysolecithin pool [cytosol]. Lysophosphatidylcholine Transport, no gene assigned. PMID 9430701.
- 1-acylglycerol-3P pool [extracellular] ⇌ 1-acylglycerol-3P pool [cytosol]. Monoacylglycerol 2 Transport (EC 1.2.1.5), no gene assigned. PMID 10344773.
- Na+ [extracellular] ⇌ Na+ [cytosol]. Sodium Transport (Uniport), encoded by SCN1A or SCN2A or SCN3A or SCN4A or SCN5A or SCN7A or SCN8A or SCN9A or SCN10A or SCN11A or HCN1 or HCN4 or TPCN1 or TPCN2 or NALCN or (SCNN1A and SCNN1B and SCNN1G) or SCNN1D. PMID 10893432, 11024018, 11034615, 12679487, 12748858, 1372904, 15546855, 2490366, 7537337, 7789985, 8063771, 8559252, 8806637, 9341168, 22573384, 26772908.
- Na+ [cytosol] + NH4+ [extracellular] ⇌ Na+ [extracellular] + NH4+ [cytosol]. Sodium/Ammonium Proton Antiporter, encoded by SLC9A3 or SLC9A1 or SLC9A2. PMID 10444453, 12845533, 2536298, 2581505, 7631746, 8199403, 8595899.
- H+ [extracellular] + NH4+ [cytosol] ⇌ H+ [cytosol] + NH4+ [extracellular]. Transport of Ammonium ion via Proton Antiport (EC 2.7.4.6), encoded by RHAG or RHBG. PMID 10444453, 11024028, 12920597, 1417776, 14966114, 15284342, 8595899.
- NH4+ [cytosol] ⇌ NH4+ [nucleus]. Transport of Ammonium ion, Nuclear, no gene assigned.
- NH4+ [cytosol] ⇌ NH4+ [peroxisome]. Transport of Ammonium ion, Peroxisomal (EC 2.7.4.6), no gene assigned.
- octanoyl-CoA [cytosol] ⇌ octanoyl-CoA [peroxisome]. Fatty Acid Intracellular Transport, no gene assigned.
- 4-oxo-13-cis-retinoate [cytosol] ⇌ 4-oxo-13-cis-retinoate [nucleus]. 4-Oxo-Retinoic Acid Transport, Nuclear, no gene assigned. PMID 1503811.
- 13-cis-oxo-retinoate [cytosol] ⇌ 13-cis-oxo-retinoate [nucleus]. 13-Cis-4-Oxo-Retinoic Acid Transport, Nuclear, no gene assigned. PMID 1503811.
- oxalate [peroxisome] → oxalate [cytosol]. Oxalate Transport Out of Peroxisome (EC 4.1.1.23), no gene assigned. PMID 15240345.
- phosphatidate-LD-TAG pool [cytosol] ⇌ phosphatidate-LD-TAG pool [endoplasmic reticulum]. Phosphatidate Scramblase, no gene assigned. PMID 10856717.
- phosphatidate-LD-TAG pool [cytosol] ⇌ phosphatidate-LD-TAG pool [Golgi apparatus]. Phosphatidate Scramblase, no gene assigned. PMID 10856717.
- phosphatidate-LD-TAG pool [cytosol] ⇌ phosphatidate-LD-TAG pool [nucleus]. Phosphatidate Transport, Nuclear, no gene assigned.
- ATP [cytosol] + H2O [cytosol] + PC-LD pool [mitochondria] → ADP [cytosol] + H+ [cytosol] + PC-LD pool [cytosol] + Pi [cytosol]. Phosphatidylcholine Flippase (EC 3.6.3.1), encoded by ATP10A. PMID 10856717, 11353404.
- ATP [cytosol] + H2O [cytosol] + PC-LD pool [cytosol] → ADP [cytosol] + H+ [cytosol] + PC-LD pool [extracellular] + Pi [cytosol]. MAR00476, encoded by ABCB4 or ABCA1. PMID 16858612.
- PC-LD pool [cytosol] ⇌ PC-LD pool [Golgi apparatus]. MAR00734, no gene assigned.
- PC-LD pool [cytosol] → PC-LD pool [extracellular]. Transport of Phosphatidylcholine, no gene assigned. https://books.google.se/books/about/Advanced_Nutrition_and_Human_Metabolism.html?id=6CBrPX8oIX8C Sareen S. Gropper, jack L. Smith, James L. Groff (2009) Wadaworth cengage learning, Advanced nutrition and human metabolism, 5th edition, page 142-148.
- PC-LD pool [cytosol] ⇌ PC-LD pool [nucleus]. Phosphatidylcholine Scramblase, no gene assigned.
- Pi [endoplasmic reticulum] ⇌ Pi [cytosol]. Phosphate Transport, Endoplasmic Reticulum, encoded by SLC37A4. PMID 11879177.
- Pi [cytosol] ⇌ Pi [peroxisome]. Phosphate Transporter, Peroxisome (EC 2.4.1.198), no gene assigned.
- 2(S)-pristanal [peroxisome] ⇌ 2(S)-pristanal [cytosol]. Transport of Pristanal, Peroxisomal, no gene assigned.
- (2S)-pristanic acid [peroxisome] ⇌ (2S)-pristanic acid [cytosol]. Transport of Pristanic Acid, Peroxisomal (EC 1.13.11.27), no gene assigned.
- ATP [cytosol] + H2O [cytosol] + (2S)-pristanic acid [cytosol] → ADP [cytosol] + H+ [cytosol] + Pi [cytosol] + (2S)-pristanic acid [extracellular]. Transport (ATP-Dependent) into Extracellular Space, no gene assigned. PMID 9831619, 5555776, 23104810.
- pyridoxamine-phosphate [cytosol] ⇌ pyridoxamine-phosphate [mitochondria]. Pyridoxamine 5'-Phosphate Transport via Diffusion, Mitochondrial, no gene assigned. PMID 6263901, 7174673.
- pyridoxal-phosphate [cytosol] ⇌ pyridoxal-phosphate [mitochondria]. Pyridoxal 5'-Phosphate Transport via Diffusion, Mitochondrial, no gene assigned. PMID 6263901, 7174673.
- 13-cis-retinoate [cytosol] ⇌ 13-cis-retinoate [nucleus]. 13-Cis-Retinoic Acid Transport, Nuclear (EC 2.4.2.2), no gene assigned. PMID 1503811.
- retinyl-ester [cytosol] → retinyl-ester [extracellular]. Fatty Acid Retinol Efflux, no gene assigned. PMID 1503811.
- Fatty Acid 9-Cis-Retinol [cytosol] → Fatty Acid 9-Cis-Retinol [extracellular]. Fatty Acid Retinol Efflux (9-Cis), no gene assigned. PMID 1503811.
- Protein-Linked Serine Or Threonine Residue (O-Glycosylation Site) [Golgi apparatus] ⇌ Protein-Linked Serine Or Threonine Residue (O-Glycosylation Site) [lysosome]. Ser/Thr Transport (from Golgi to Lysosome), no gene assigned. PMID 10811962, 11161786.
- 3 H2O [extracellular] + thiamin-PPP [cytosol] → 3 H2O [cytosol] + thiamin-PPP [extracellular]. Thiamine Triphosphate Transport in via Anion Antiport, encoded by SLC19A1. PMID 10542220, 14770311.
- (5Z,8Z,11Z,14Z,17Z)-eicosapentaenoyl-CoA [cytosol] ⇌ (5Z,8Z,11Z,14Z,17Z)-eicosapentaenoyl-CoA [peroxisome]. Fatty Acid Intracellular Transport, no gene assigned.
- 26-hydroxycholesterol [endoplasmic reticulum] ⇌ 26-hydroxycholesterol [mitochondria]. 27 Hydroxy Cholesterol Transport, no gene assigned.
- 26-hydroxycholesterol [mitochondria] ⇌ 26-hydroxycholesterol [cytosol]. Transport of 26-Hydroxycholesterol, Intracellular, no gene assigned.
- 26-hydroxycholesterol [cytosol] → 26-hydroxycholesterol [extracellular]. Transport of 26-Hydroxycholesterol, Extracellular Space, within Lipoproteins, no gene assigned. PMID 10998465.
- 5beta-cholestane-3alpha,7alpha-diol [cytosol] ⇌ 5beta-cholestane-3alpha,7alpha-diol [endoplasmic reticulum]. Lipid, Flip-Flop Intracellular Transport, no gene assigned. PMID 12840657.
- 7alpha,12alpha-dihydroxycholest-4-en-3-one [mitochondria] ⇌ 7alpha,12alpha-dihydroxycholest-4-en-3-one [endoplasmic reticulum]. Lipid, Flip-Flop Intracellular Transport, no gene assigned. PMID 12840657.
- 7alpha,12alpha-dihydroxycholest-4-en-3-one [endoplasmic reticulum] + ATP [endoplasmic reticulum] + H2O [endoplasmic reticulum] → 7alpha,12alpha-dihydroxycholest-4-en-3-one [cytosol] + ADP [endoplasmic reticulum] + H+ [endoplasmic reticulum] + Pi [endoplasmic reticulum]. MAR01592, no gene assigned. PMID 12543708.
- 7alpha,12alpha-dihydroxycholest-4-en-3-one [cytosol] ⇌ 7alpha,12alpha-dihydroxycholest-4-en-3-one [endoplasmic reticulum]. MAR01593, no gene assigned. PMID 12543708.
- 7alpha,12alpha-dihydroxycholest-4-en-3-one [cytosol] + ATP [cytosol] + H2O [cytosol] → ADP [cytosol] + H+ [cytosol] + Pi [cytosol] + 7alpha,12alpha-dihydroxycholest-4-en-3-one [extracellular]. Transport of 7Alpha, 12Alpha-Dihydroxycholest-4-En-3-One, Active Transport, encoded by ABCB11 or ABCC3 or ABCC11. PMID 19498215.
- cholesterol-ester pool [extracellular] ⇌ cholesterol-ester pool [cytosol]. Cholesterol Ester Transporter, no gene assigned. PMID 12840657.
- Cholesterol Ester [extracellular] ⇌ Cholesterol Ester [cytosol]. Cholesterol Ester Transporter, no gene assigned. PMID 12840657.
- cholest-5-ene-3beta,7alpha,24(S)-triol [endoplasmic reticulum] ⇌ cholest-5-ene-3beta,7alpha,24(S)-triol [cytosol]. 24 Trihydroxy Cholesterol Transport (EC 6.2.1.7), no gene assigned.
- cholest-5-ene-3beta,7alpha,24(S)-triol [cytosol] ⇌ cholest-5-ene-3beta,7alpha,24(S)-triol [extracellular]. 24 Trihydroxy Cholesterol Transport (EC 6.2.1.7), no gene assigned.
- cholest-5-ene-3beta,7alpha,25-triol [endoplasmic reticulum] ⇌ cholest-5-ene-3beta,7alpha,25-triol [cytosol]. 25 Trihydroxy Cholesterol Transport (EC 6.2.1.7), no gene assigned.
- cholest-5-ene-3beta,7alpha,25-triol [cytosol] ⇌ cholest-5-ene-3beta,7alpha,25-triol [extracellular]. 25 Trihydroxy Cholesterol Transport (EC 6.2.1.7), no gene assigned.
- cholest-5-ene-3beta,7alpha,27-triol [endoplasmic reticulum] ⇌ cholest-5-ene-3beta,7alpha,27-triol [cytosol]. 27 Trihydroxy Cholesterol Transport, no gene assigned.
- cholest-5-ene-3beta,7alpha,27-triol [cytosol] ⇌ cholest-5-ene-3beta,7alpha,27-triol [extracellular]. 27 Trihydroxy Cholesterol Transport, no gene assigned.
- arachidonate [lysosome] → arachidonate [endoplasmic reticulum]. Transport Reaction, no gene assigned. PMID 11023036, 12739169, 12856180, 12883891, 1554704, 18021224, 4553030, 793184, 8725559, 8781017.
- palmitate [lysosome] → palmitate [endoplasmic reticulum]. Transport Reaction, no gene assigned. PMID 11023036, 12739169, 12856180, 12883891, 1554704, 18021224, 4553030, 793184, 8725559, 8781017.
- stearidonic acid [lysosome] → stearidonic acid [endoplasmic reticulum]. Solute Carrier Family 27 (Fatty Acid Transporter), Member 5 Tcdb:4.C.1.1.5 Tcdb:4.C.1.1.8, encoded by SLC27A5. PMID 11023036, 12739169, 12856180, 12883891, 1554704, 18021224, 4553030, 793184, 8725559, 8781017.
- linoleate [lysosome] → linoleate [endoplasmic reticulum]. Vesicular Transport, no gene assigned. PMID 11023036, 12739169, 12856180, 12883891, 1554704, 18021224, 4553030, 793184, 8725559, 8781017.
- lanosterol [endoplasmic reticulum] → lanosterol [peroxisome]. Postulated Transport Reaction, no gene assigned. PMID 11023036, 12739169, 12856180, 12883891, 1554704, 18021224, 4553030, 793184, 8725559, 8781017.
- choloyl-CoA [endoplasmic reticulum] ⇌ choloyl-CoA [cytosol]. Postulated Transport Reaction, no gene assigned. PMID 10884298, 6469982.
- 25(R)DHCA-CoA [endoplasmic reticulum] + ATP [endoplasmic reticulum] + H2O [endoplasmic reticulum] → 25(R)DHCA-CoA [peroxisome] + ADP [endoplasmic reticulum] + H+ [endoplasmic reticulum] + Pi [endoplasmic reticulum]. Postulated Transport Reaction, no gene assigned. PMID 12543708, 17034878.
- ATP [peroxisome] + H2O [peroxisome] + taurocholate [peroxisome] → ADP [peroxisome] + H+ [peroxisome] + Pi [peroxisome] + taurocholate [extracellular]. Vesicular Transport, no gene assigned. PMID 12663868, 14716480, 15209530, 15297262, 1599411, 17416343, 9068608.
- 3alpha,7alpha-dihydroxy-5beta-cholest-24-enoyl-CoA [mitochondria] ⇌ 3alpha,7alpha-dihydroxy-5beta-cholest-24-enoyl-CoA [cytosol]. Postulated Transport Reaction, no gene assigned. PMID 10884298, 6469982.
- ATP [peroxisome] + H2O [peroxisome] + taurochenodeoxycholate [peroxisome] → ADP [peroxisome] + H+ [peroxisome] + Pi [peroxisome] + taurochenodeoxycholate [extracellular]. Vesicular Transport, no gene assigned. PMID 15297262, 17416343.
- gamma-linolenate [lysosome] → gamma-linolenate [endoplasmic reticulum]. Vesicular Transport (EC 3.1.1.13), no gene assigned. PMID 11023036, 12739169, 12856180, 12883891, 1554704, 18021224, 4553030, 793184, 8725559, 8781017.
- oleate [lysosome] → oleate [endoplasmic reticulum]. Vesicular Transport (EC 3.1.1.13), no gene assigned. PMID 11023036, 12739169, 12856180, 12883891, 1554704, 18021224, 4553030, 793184, 8725559, 8781017.
- palmitolate [lysosome] → palmitolate [endoplasmic reticulum]. Vesicular Transport (EC 3.1.1.13), no gene assigned. PMID 11023036, 12739169, 12856180, 12883891, 1554704, 18021224, 4553030, 793184, 8725559, 8781017.
- linolenate [lysosome] → linolenate [endoplasmic reticulum]. Vesicular Transport, no gene assigned. PMID 11023036, 12739169, 12856180, 12883891, 1554704, 18021224, 4553030, 793184, 8725559, 8781017.
- dihomo-gamma-linolenate [lysosome] → dihomo-gamma-linolenate [endoplasmic reticulum]. Vesicular Transport, no gene assigned. PMID 11023036, 12739169, 12856180, 12883891, 1554704, 18021224, 4553030, 793184, 8725559, 8781017.
- formaldehyde [extracellular] ⇌ formaldehyde [cytosol]. Free Diffusion (EC 4.2.1.1), no gene assigned. PMID 10938543, 11493685, 12713833, 12747791, 14640555, 17259996, 17504134, 17826101, 7011879, 7672338.
- formaldehyde [cytosol] ⇌ formaldehyde [mitochondria]. MAR08532, no gene assigned.
- formaldehyde [cytosol] ⇌ formaldehyde [peroxisome]. MAR03867, no gene assigned.
- formaldehyde [cytosol] ⇌ formaldehyde [lysosome]. MAR08531, no gene assigned.
- Pi [cytosol] → Pi [extracellular]. Facilitated Diffusion (EC 4.2.1.1), encoded by XPR1. PMID 10938543, 11493685, 12713833, 12747791, 14640555, 17259996, 17504134, 17826101, 7011879, 7672338.
- thioredoxin [cytosol] → thioredoxin [mitochondria]. Active Transport (EC 3.4.19.9), no gene assigned. PMID 12930836, 16288981, 911815.
- palmitoleoyl-CoA [cytosol] ⇌ palmitoleoyl-CoA [mitochondria]. Postulated Transport Reaction (EC 2.3.1.86), no gene assigned.
- GSH [cytosol] → GSH [extracellular]. Utilized Transport (EC 1.8.1.9), no gene assigned. PMID 15845416.
- ATP [cytosol] + H2O [cytosol] + Gm4-Pool [cytosol] → ADP [cytosol] + H+ [cytosol] + Pi [cytosol] + Gm4-Pool [extracellular]. ATP-Binding Cassette (ABC) Tcdb:3.A.1.211.1 (EC 1.3.1.27), encoded by ABCA1. PMID 16858612.
- gamma-linolenoyl-CoA [cytosol] ⇌ gamma-linolenoyl-CoA [endoplasmic reticulum]. Utilized Transport, no gene assigned. PMID 10049700, 10574970, 11389679, 11557028, 11564694, 12824232, 12930836, 14574404, 16288981, 911815.
- dihomo-gamma-linolenoyl-CoA [cytosol] ⇌ dihomo-gamma-linolenoyl-CoA [endoplasmic reticulum]. Utilized Transport, no gene assigned. PMID 10049700, 10574970, 11389679, 11557028, 11564694, 12824232, 12930836, 14574404, 16288981, 911815.
- O-acetylcarnitine [peroxisome] ⇌ O-acetylcarnitine [cytosol]. Transport of Acetylcarnitine from Peroxisomes to Cytosol, encoded by SLC25A20. PMID 10486279, 11257506.
- O-acetylcarnitine [cytosol] ⇌ O-acetylcarnitine [mitochondria]. O-Acetylcarnintine Transport into Mitochondria via Diffusion (EC 3.1.3.2), encoded by SLC25A20. PMID 14598172, 977593.
- Na+ [cytosol] + O-acetylcarnitine [cytosol] ⇌ Na+ [extracellular] + O-acetylcarnitine [extracellular]. Transport of O-Acetylcarnitine, encoded by SLC22A5.
- O-acetylcarnitine [extracellular] ⇌ O-acetylcarnitine [cytosol]. Transport of Acetyl Carnitine, no gene assigned.
- 4,8-dimethylnonanoylcarnitine [peroxisome] ⇌ 4,8-dimethylnonanoylcarnitine [cytosol]. Transport of Dimethylnonanoylcarnitine from Peroxisomes to Cytosol, encoded by SLC25A20. PMID 11001805, 10486279, 11257506.
- (4Z,7Z,10Z,13Z,16Z)-docosapentaenoyl-CoA [cytosol] + ATP [cytosol] + H2O [cytosol] → (4Z,7Z,10Z,13Z,16Z)-docosapentaenoyl-CoA [peroxisome] + ADP [cytosol] + H+ [cytosol] + Pi [cytosol]. Transport of Docosapentenoylcoa into Peroxisomes., encoded by ABCD1 and ABCD2. PMID 18854420.
- ATP [cytosol] + H2O [cytosol] + 13-Docosenoyl Coenzyme A [cytosol] → ADP [cytosol] + H+ [cytosol] + Pi [cytosol] + 13-Docosenoyl Coenzyme A [peroxisome]. Transport of 13-Docosenoylcoa into Peroxisomes, encoded by ABCD1 and ABCD2. PMID 18854420.
- ATP [cytosol] + docosanoyl-CoA [cytosol] + H2O [cytosol] → ADP [cytosol] + docosanoyl-CoA [peroxisome] + H+ [cytosol] + Pi [cytosol]. Transport of Behenoylcoa into Peroxisomes, encoded by ABCD1 and ABCD2. PMID 18854420.
- (15Z)-tetracosenoyl-CoA [cytosol] + ATP [cytosol] + H2O [cytosol] → (15Z)-tetracosenoyl-CoA [peroxisome] + ADP [cytosol] + H+ [cytosol] + Pi [cytosol]. Transport of Nervonylcoa into Peroxisomes, encoded by ABCD1 and ABCD2. PMID 18854420.
- ATP [cytosol] + 2 H2O [cytosol] + 3(S)-Phytanoyl Coenzyme A [cytosol] → ADP [cytosol] + CoA [cytosol] + H+ [cytosol] + Pi [cytosol] + Dibenzo[A,L]Pyrene-11,12-Diol [peroxisome]. Transport of Phytanoylcoa from Cytosol to Peroxisomes., encoded by ABCD3. PMID 24333844, 33500543.
- (6Z,9Z,12Z,15Z)-octadecatetraenoyl-CoA [cytosol] + ATP [cytosol] + H2O [cytosol] → ADP [cytosol] + H+ [cytosol] + Pi [cytosol] + (6Z,9Z,12Z,15Z)-octadecatetraenoyl-CoA [peroxisome]. Transport of Stearidonylcoa into Peroxisomes., encoded by ABCD1. PMID 17039367.
- H+ [extracellular] + D-alanyl-D-alanine [extracellular] → H+ [cytosol] + D-alanyl-D-alanine [cytosol]. Transport of Alanylalanine by the Apical Pept1 Amino Acid Transporters, encoded by SLC15A1. PMID 7858848, 14965252, 14977407, 10330047.
- H+ [extracellular] + carnosine [extracellular] → carnosine [cytosol] + H+ [cytosol]. Transport of L-Carnosine by the Apical Pept1 Amino Acid Transporters, encoded by SLC15A1. PMID 7858848, 14965252, 14977407, 10330047.
- carnosine [extracellular] ⇌ carnosine [cytosol]. Transport of Carnosine, no gene assigned.
- carnosine [lysosome] → carnosine [cytosol]. Transport of L-Carnosine by Hpt3 Or Hpt4 Peptide Transporter, encoded by SLC15A3 or SLC15A4. PMID 16289537, 12905028, 17681807.
- Glycyl-Glycine [extracellular] → Glycyl-Glycine [cytosol]. Transport of Glycyl-Glycine by the Apical Pept1 Amino Acid Transporters, encoded by SLC15A1. PMID 7858848, 14965252, 14977407, 10330047.
- H+ [extracellular] + Glycyl-Phenylalanine [extracellular] → H+ [cytosol] + Glycyl-Phenylalanine [cytosol]. Transport of Glycylphenylalanine by the Apical Pept1 Amino Acid Transporters, encoded by SLC15A1. PMID 7858848, 14965252, 14977407, 10330047.
- H+ [extracellular] + Glycylsarcosine [extracellular] → H+ [cytosol] + Glycylsarcosine [cytosol]. Transport of Glycylsarcosine by the Apical Pept1 Amino Acid Transporters, encoded by SLC15A1. PMID 7858848, 14965252, 14977407, 10330047.
- H+ [lysosome] + histidine [lysosome] → H+ [cytosol] + histidine [cytosol]. Transport of L-Histidine by Hpt3 Or Hpt4 Peptide Transporters, encoded by SLC15A3 or SLC15A4. PMID 16289537, 12905028, 17681807.
- 2 5(S)-HPETE [cytosol] ⇌ 2 5(S)-HPETE [endoplasmic reticulum]. Transport of 5-HPETE into the Enterocytes, encoded by FABP1. PMID 9555061, 18511927, 9054409, 9082452, 19019918. https://doi.org/doi:10.7282/T3VX0GPX
- H+ [extracellular] + Leucyl-Glycine [extracellular] → H+ [cytosol] + Leucyl-Glycine [cytosol]. Transport of Leucylglycine by the Apical Pept1 Amino Acid Transporters, encoded by SLC15A1. PMID 7858848, 14965252, 14977407, 10330047.
- alpha-tocopherol [cytosol] + ATP [cytosol] + H2O [cytosol] → ADP [cytosol] + alpha-tocopherol [extracellular] + H+ [cytosol] + Pi [cytosol]. Efflux of Alpha-Tocopherol into the Lyphatics in Chylomicrons, encoded by ABCA1. PMID 15213020, 17320165.
- D-3-amino-isobutanoate [cytosol] ⇌ D-3-amino-isobutanoate [mitochondria]. Transport of 3Aib_D into Mitochondria, no gene assigned. no transporter could be identified, so diffusion is assumed.
- SAH [mitochondria] ⇌ SAH [cytosol]. Diffusion of S-Adenosyl-L-Homocysteine, no gene assigned. PMID 8283303.
- ubiquinone [extracellular] ⇌ ubiquinone [cytosol]. Transport of Q10, no gene assigned.
- dATP [cytosol] → dATP [mitochondria]. Transport of dATP into Mitochondria, no gene assigned. PMID 16816105, 17403938.
- DHAP [mitochondria] → DHAP [cytosol]. Transport of Dihydroxyacetone Phosphate into Cytosol, no gene assigned.
- DHAP [cytosol] ⇌ DHAP [peroxisome]. MAR04393, no gene assigned. PMID 17045662.
- DHAP [extracellular] ⇌ DHAP [cytosol]. Transport of Dihydroxyacetone Phosphate, no gene assigned.
- H2O + FMN → Pi + riboflavin in the extracellular. Acid Phosphatase (FMN), Extracellular, encoded by ALPI.
- riboflavin [cytosol] ⇌ riboflavin [extracellular]. MAR06505, no gene assigned.
- ATP [cytosol] + H2O [cytosol] + riboflavin [extracellular] → ADP [cytosol] + H+ [cytosol] + Pi [cytosol] + riboflavin [cytosol]. MAR08730, encoded by SLC52A3.
- ATP [cytosol] + H2O [cytosol] + riboflavin [cytosol] → ADP [cytosol] + H+ [cytosol] + Pi [cytosol] + riboflavin [extracellular]. Secretion of Riboflavin, encoded by SLC52A1 or SLC52A2. PMID 21854757, 20463145, 8504119. https://doi.org/10.1258/000456306775141713 chapter 12, page 291-292
- H+ [cytosol] + K+ [extracellular] ⇌ H+ [extracellular] + K+ [cytosol]. K Transport, no gene assigned.
- NAD+ [cytosol] ⇌ NAD+ [mitochondria]. Transport of NAD into Mitochondria, no gene assigned.
- H2O + pantetheine → pantothenate + cysteamine in the extracellular. (R)-Pantetheine Amidohydrolase, no gene assigned.
- O2 + cysteamine → H+ + hypotaurine in the extracellular. Cysteamine:Oxygen Oxidoreductase, Extracellular, no gene assigned.
- Na+ [extracellular] + pantothenate [extracellular] → Na+ [cytosol] + pantothenate [cytosol]. MAR04721, encoded by SLC5A6. PMID 10334869, 12603856, 17024033, 9516450.
- pantothenate [extracellular] ⇌ pantothenate [cytosol]. Transport of (R)-Pantothenate, no gene assigned. PMID 21749321.
- ATP [cytosol] + H2O [cytosol] + 2 Na+ [extracellular] + pantothenate [extracellular] → ADP [cytosol] + H+ [cytosol] + 2 Na+ [cytosol] + pantothenate [cytosol] + Pi [cytosol]. MAR08930, encoded by SLC5A6.
- 2 Na+ [extracellular] + pantothenate [extracellular] → 2 Na+ [cytosol] + pantothenate [cytosol]. MAR09607, encoded by SLC5A6.
- ATP [cytosol] + H2O [cytosol] + Na+ [extracellular] + pantothenate [extracellular] → ADP [cytosol] + H+ [cytosol] + Na+ [cytosol] + pantothenate [cytosol] + Pi [cytosol]. Pantothenate Sodium Symporter Ii, encoded by SLC5A6. PMID 10329687, 10334869, 12646417, 15561972, 9516450.
- PPi [cytosol] ⇌ PPi [mitochondria]. Diphopshate Transporter, Mitochondrial, no gene assigned. added during gap-filling.
- ubiquinol [cytosol] ⇌ ubiquinol [extracellular]. Transport of Ubiquinol into Lymph, no gene assigned. PMID 17482886.
- S-Sulfo-L-Cysteine [cytosol] ⇌ S-Sulfo-L-Cysteine [extracellular]. Secretion of Sulfocysteine into Extracellular Space, no gene assigned. PMID 2621485.
- ubiquinol [mitochondria] ⇌ ubiquinol [cytosol]. Transport of Ubiquinol into Cytosol, no gene assigned.
- ubiquinone [cytosol] ⇌ ubiquinone [mitochondria]. Transport of Ubiquinone into Mitochondria, no gene assigned.
- 4-hydroxyphenylpyruvate [extracellular] ⇌ 4-hydroxyphenylpyruvate [cytosol]. Transport of 3- (4-Hydroxyphenyl)Pyruvate, no gene assigned.
- 4-hydroxyphenylpyruvate [cytosol] + H+ [cytosol] ⇌ 4-hydroxyphenylpyruvate [mitochondria] + H+ [mitochondria]. MAR06781, no gene assigned.
- 3-methyl-2-oxobutyrate [extracellular] ⇌ 3-methyl-2-oxobutyrate [cytosol]. Transport of 3-Methyl-2-Oxobutanoate, no gene assigned.
- 3-methyl-2-oxobutyrate [cytosol] ⇌ 3-methyl-2-oxobutyrate [mitochondria]. MAR03746, no gene assigned.
- 3-methyl-2-oxobutyrate [cytosol] + H+ [cytosol] → 3-methyl-2-oxobutyrate [mitochondria] + H+ [mitochondria]. 3-Methyl-2-Oxobutanoate Mitochondrial Transport via Proton Symport, no gene assigned. PMID 8428987.
- 2-oxo-3-methylvalerate [extracellular] ⇌ 2-oxo-3-methylvalerate [cytosol]. Transport of 3-Methyl-2-Oxopentanoate, no gene assigned.